A KEGG organism pathway
Organism: Serratia sp. AS12 (Prokaryotes > Bacteria > Enterobacteria > Serratia)
Projected from a reference pathway through KEGG orthologs, so not all of it need apply to this organism.

Reaction sequence 1:
(1) Pyruvate => (S)-2-Acetolactate. (S)-2-Acetolactate + CO2 <=> 2 Pyruvate (R00226, EC 2.2.1.6). Catalysed by acetolactate synthase I/II/III large subunit: SerAS12_0668, SerAS12_0682, SerAS12_3492, SerAS12_3626, SerAS12_4163, SerAS12_4854; acetolactate synthase I/III small subunit: SerAS12_0667, SerAS12_0683; acetolactate synthase II small subunit: SerAS12_4853.
(2) (S)-2-Acetolactate <=> 3-Hydroxy-3-methyl-2-oxobutanoic acid (R05071, EC 1.1.1.86). Catalysed by ketol-acid reductoisomerase: SerAS12_4847.
(3) 3-Hydroxy-3-methyl-2-oxobutanoic acid => (R)-2,3-Dihydroxy-3-methylbutanoate. (R)-2,3-Dihydroxy-3-methylbutanoate + NADP+ <=> 3-Hydroxy-3-methyl-2-oxobutanoic acid + NADPH + H+ (R04440, EC 1.1.1.86). Catalysed by ketol-acid reductoisomerase: SerAS12_4847.
* Alternative to steps 2-3: (S)-2-Acetolactate => (R)-2,3-Dihydroxy-3-methylbutanoate. (R)-2,3-Dihydroxy-3-methylbutanoate + NADP+ <=> (S)-2-Acetolactate + NADPH + H+ (R04439, EC 1.1.1.86). Catalysed by ketol-acid reductoisomerase: SerAS12_4847.
(4) (R)-2,3-Dihydroxy-3-methylbutanoate => 3-Methyl-2-oxobutanoic acid. (R)-2,3-Dihydroxy-3-methylbutanoate <=> 3-Methyl-2-oxobutanoic acid + H2O (R04441, EC 4.2.1.9). Catalysed by dihydroxy-acid dehydratase: SerAS12_4303, SerAS12_4851.
(5) 3-Methyl-2-oxobutanoic acid <=> L-Valine. L-Valine + 2-Oxoglutarate <=> 3-Methyl-2-oxobutanoic acid + L-Glutamate (R01214, EC 2.6.1.42). Catalysed by branched-chain amino acid aminotransferase: SerAS12_4298, SerAS12_4852.
(6) New starting compound: 2-Oxobutanoate => (S)-2-Aceto-2-hydroxybutanoate. Pyruvate + 2-Oxobutanoate <=> (S)-2-Aceto-2-hydroxybutanoate + CO2 (R08648, EC 2.2.1.6). Catalysed by acetolactate synthase I/II/III large subunit: SerAS12_0668, SerAS12_0682, SerAS12_3492, SerAS12_3626, SerAS12_4163, SerAS12_4854; acetolactate synthase I/III small subunit: SerAS12_0667, SerAS12_0683; acetolactate synthase II small subunit: SerAS12_4853.
(7) (S)-2-Aceto-2-hydroxybutanoate <=> (R)-3-Hydroxy-3-methyl-2-oxopentanoate (R05069, EC 1.1.1.86). Catalysed by ketol-acid reductoisomerase: SerAS12_4847.
(8) (R)-3-Hydroxy-3-methyl-2-oxopentanoate => (R)-2,3-Dihydroxy-3-methylpentanoate. (R)-2,3-Dihydroxy-3-methylpentanoate + NADP+ <=> (R)-3-Hydroxy-3-methyl-2-oxopentanoate + NADPH + H+ (R05068, EC 1.1.1.86). Catalysed by ketol-acid reductoisomerase: SerAS12_4847.
(9) (R)-2,3-Dihydroxy-3-methylpentanoate => (S)-3-Methyl-2-oxopentanoic acid. (R)-2,3-Dihydroxy-3-methylpentanoate <=> (S)-3-Methyl-2-oxopentanoic acid + H2O (R05070, EC 4.2.1.9). Catalysed by dihydroxy-acid dehydratase: SerAS12_4303, SerAS12_4851.
(10) (S)-3-Methyl-2-oxopentanoic acid <=> L-Isoleucine. L-Isoleucine + 2-Oxoglutarate <=> (S)-3-Methyl-2-oxopentanoic acid + L-Glutamate (R02199, EC 2.6.1.42). Catalysed by branched-chain amino acid aminotransferase: SerAS12_4298, SerAS12_4852.

Reaction sequence 2:
(1) L-Aspartate => 4-Phospho-L-aspartate. ATP + L-Aspartate <=> ADP + 4-Phospho-L-aspartate (R00480, EC 2.7.2.4). Catalysed by aspartate kinase: SerAS12_4582; bifunctional aspartokinase / homoserine dehydrogenase 1: SerAS12_0623; bifunctional aspartokinase / homoserine dehydrogenase 2: SerAS12_4882.
(2) 4-Phospho-L-aspartate => L-Aspartate 4-semialdehyde. L-Aspartate 4-semialdehyde + Orthophosphate + NADP+ <=> 4-Phospho-L-aspartate + NADPH + H+ (R02291, EC 1.2.1.11). Catalysed by aspartate-semialdehyde dehydrogenase: SerAS12_4741.
(3) L-Aspartate 4-semialdehyde => (2S,4S)-4-Hydroxy-2,3,4,5-tetrahydrodipicolinate. L-Aspartate 4-semialdehyde + Pyruvate <=> (2S,4S)-4-Hydroxy-2,3,4,5-tetrahydrodipicolinate + H2O (R10147, EC 4.3.3.7). Catalysed by 4-hydroxy-tetrahydrodipicolinate synthase: SerAS12_2163, SerAS12_3703, SerAS12_4731.
(4) (2S,4S)-4-Hydroxy-2,3,4,5-tetrahydrodipicolinate => 2,3,4,5-Tetrahydrodipicolinate. 2,3,4,5-Tetrahydrodipicolinate + NAD+ + H2O <=> (2S,4S)-4-Hydroxy-2,3,4,5-tetrahydrodipicolinate + NADH + H+ (R04198, EC 1.17.1.8). Catalysed by 4-hydroxy-tetrahydrodipicolinate reductase: SerAS12_0646. Alternatively: 2,3,4,5-Tetrahydrodipicolinate + NADP+ + H2O <=> (2S,4S)-4-Hydroxy-2,3,4,5-tetrahydrodipicolinate + NADPH + H+ (R04199, EC 1.17.1.8). Catalysed by 4-hydroxy-tetrahydrodipicolinate reductase: SerAS12_0646.
(5) 2,3,4,5-Tetrahydrodipicolinate => N-Succinyl-2-L-amino-6-oxoheptanedioate. Succinyl-CoA + 2,3,4,5-Tetrahydrodipicolinate + H2O <=> CoA + N-Succinyl-2-L-amino-6-oxoheptanedioate (R04365, EC 2.3.1.117). Catalysed by 2,3,4,5-tetrahydropyridine-2,6-dicarboxylate N-succinyltransferase: SerAS12_3983.
(6) N-Succinyl-2-L-amino-6-oxoheptanedioate => N-Succinyl-LL-2,6-diaminoheptanedioate. N-Succinyl-LL-2,6-diaminoheptanedioate + 2-Oxoglutarate <=> N-Succinyl-2-L-amino-6-oxoheptanedioate + L-Glutamate (R04475, EC 2.6.1.17). Catalysed by acetylornithine/N-succinyldiaminopimelate aminotransferase: SerAS12_4675.
(7) N-Succinyl-LL-2,6-diaminoheptanedioate => LL-2,6-Diaminoheptanedioate. N-Succinyl-LL-2,6-diaminoheptanedioate + H2O <=> Succinate + LL-2,6-Diaminoheptanedioate (R02734, EC 3.5.1.18). Catalysed by succinyl-diaminopimelate desuccinylase: SerAS12_3692.
(8) LL-2,6-Diaminoheptanedioate <=> meso-2,6-Diaminoheptanedioate (R02735, EC 5.1.1.7). Catalysed by diaminopimelate epimerase: SerAS12_0143, SerAS12_1367.
(9) meso-2,6-Diaminoheptanedioate => L-Lysine. meso-2,6-Diaminoheptanedioate <=> L-Lysine + CO2 (R00451, EC 4.1.1.20). Catalysed by diaminopimelate decarboxylase: SerAS12_4026.

Reaction sequence 3 (genes listed for only part of it):
(1) L-Aspartate => 4-Phospho-L-aspartate. Reaction R00480 (SerAS12_4582, SerAS12_0623, SerAS12_4882), as in step 1 of reaction sequence 2.
(2) 4-Phospho-L-aspartate => L-Aspartate 4-semialdehyde. Reaction R02291 (SerAS12_4741), as in step 2 of reaction sequence 2.
(3) L-Aspartate 4-semialdehyde => L-Homoserine. L-Homoserine + NAD+ <=> L-Aspartate 4-semialdehyde + NADH + H+ (R01773, EC 1.1.1.3). Catalysed by bifunctional aspartokinase / homoserine dehydrogenase 1: SerAS12_0623; bifunctional aspartokinase / homoserine dehydrogenase 2: SerAS12_4882. Alternatively: L-Homoserine + NADP+ <=> L-Aspartate 4-semialdehyde + NADPH + H+ (R01775, EC 1.1.1.3). Catalysed by bifunctional aspartokinase / homoserine dehydrogenase 1: SerAS12_0623; bifunctional aspartokinase / homoserine dehydrogenase 2: SerAS12_4882.
(4) L-Homoserine => O-Succinyl-L-homoserine. Succinyl-CoA + L-Homoserine <=> CoA + O-Succinyl-L-homoserine (R01777, EC 2.3.1.46). Catalysed by homoserine O-succinyltransferase/O-acetyltransferase: SerAS12_4602.
(5) O-Succinyl-L-homoserine => L-Cystathionine. O-Succinyl-L-homoserine + L-Cysteine <=> L-Cystathionine + Succinate (R03260, EC 2.5.1.48). Catalysed by cystathionine gamma-synthase: SerAS12_4883.
(6) From the product of step 3: L-Homoserine => O-Phospho-L-homoserine. ATP + L-Homoserine <=> ADP + O-Phospho-L-homoserine (R01771, EC 2.7.1.39). Catalysed by homoserine kinase: SerAS12_0624.
(7) O-Phospho-L-homoserine => L-Cystathionine. Reaction R13363. No gene is listed for this step.
(8) L-Cystathionine => L-Homocysteine. L-Cystathionine + H2O <=> L-Homocysteine + Ammonia + Pyruvate (R01286, EC 4.4.1.13). Catalysed by cysteine-S-conjugate beta-lyase: SerAS12_3231, SerAS12_4302, SerAS12_4356; cysteine-S-conjugate beta-lyase: SerAS12_2216, SerAS12_2885.
(9) L-Homocysteine => L-Methionine. 5-Methyltetrahydrofolate + L-Homocysteine <=> Tetrahydrofolate + L-Methionine (R00946, EC 2.1.1.13). Catalysed by 5-methyltetrahydrofolate--homocysteine methyltransferase: SerAS12_4593. Alternatively: 5-Methyltetrahydropteroyltri-L-glutamate + L-Homocysteine <=> Tetrahydropteroyltri-L-glutamate + L-Methionine (R04405, EC 2.1.1.14). Catalysed by 5-methyltetrahydropteroyltriglutamate--homocysteine methyltransferase: SerAS12_0198, SerAS12_3243.

Reaction sequence 4:
(1) 5-Phospho-alpha-D-ribose 1-diphosphate => 1-(5-Phospho-D-ribosyl)-ATP. 1-(5-Phospho-D-ribosyl)-ATP + Diphosphate <=> ATP + 5-Phospho-alpha-D-ribose 1-diphosphate (R01071, EC 2.4.2.17). Catalysed by ATP phosphoribosyltransferase: SerAS12_1587.
(2) 1-(5-Phospho-D-ribosyl)-ATP => Phosphoribosyl-AMP. 1-(5-Phospho-D-ribosyl)-ATP + H2O <=> Phosphoribosyl-AMP + Diphosphate (R04035, EC 3.6.1.31). Catalysed by phosphoribosyl-AMP cyclohydrolase / phosphoribosyl-ATP pyrophosphohydrolase: SerAS12_1580.
(3) Phosphoribosyl-AMP => 5-(5-Phospho-D-ribosylaminoformimino)-1-(5-phosphoribosyl)-imidazole-4-carboxamide. Phosphoribosyl-AMP + H2O <=> 5-(5-Phospho-D-ribosylaminoformimino)-1-(5-phosphoribosyl)-imidazole-4-carboxamide (R04037, EC 3.5.4.19). Catalysed by phosphoribosyl-AMP cyclohydrolase / phosphoribosyl-ATP pyrophosphohydrolase: SerAS12_1580.
(4) 5-(5-Phospho-D-ribosylaminoformimino)-1-(5-phosphoribosyl)-imidazole-4-carboxamide <=> N-(5'-Phospho-D-1'-ribulosylformimino)-5-amino-1-(5''-phospho-D-ribosyl)-4-imidazolecarboxamide (R04640, EC 5.3.1.16). Catalysed by phosphoribosylformimino-5-aminoimidazole carboxamide ribotide isomerase: SerAS12_1582.
(5) N-(5'-Phospho-D-1'-ribulosylformimino)-5-amino-1-(5''-phospho-D-ribosyl)-4-imidazolecarboxamide => D-erythro-1-(Imidazol-4-yl)glycerol 3-phosphate. N-(5'-Phospho-D-1'-ribulosylformimino)-5-amino-1-(5''-phospho-D-ribosyl)-4-imidazolecarboxamide + L-Glutamine <=> D-erythro-1-(Imidazol-4-yl)glycerol 3-phosphate + 1-(5'-Phosphoribosyl)-5-amino-4-imidazolecarboxamide + L-Glutamate (R04558, EC 4.3.2.10). Catalysed by imidazole glycerol-phosphate synthase subunit HisF: SerAS12_1581; imidazole glycerol-phosphate synthase subunit HisH: SerAS12_1583.
(6) D-erythro-1-(Imidazol-4-yl)glycerol 3-phosphate => 3-(Imidazol-4-yl)-2-oxopropyl phosphate. D-erythro-1-(Imidazol-4-yl)glycerol 3-phosphate <=> 3-(Imidazol-4-yl)-2-oxopropyl phosphate + H2O (R03457, EC 4.2.1.19). Catalysed by imidazoleglycerol-phosphate dehydratase / histidinol-phosphatase: SerAS12_1584.
(7) 3-(Imidazol-4-yl)-2-oxopropyl phosphate => L-Histidinol phosphate. L-Histidinol phosphate + 2-Oxoglutarate <=> 3-(Imidazol-4-yl)-2-oxopropyl phosphate + L-Glutamate (R03243, EC 2.6.1.9). Catalysed by histidinol-phosphate aminotransferase: SerAS12_1585, SerAS12_2023.
(8) L-Histidinol phosphate => L-Histidinol. L-Histidinol phosphate + H2O <=> L-Histidinol + Orthophosphate (R03013, EC 3.1.3.15). Catalysed by imidazoleglycerol-phosphate dehydratase / histidinol-phosphatase: SerAS12_1584; histidinol-phosphatase: SerAS12_1596.
(9) L-Histidinol => L-Histidinal. L-Histidinol + NAD+ <=> L-Histidinal + NADH + H+ (R03012, EC 1.1.1.23). Catalysed by histidinol dehydrogenase: SerAS12_1586, SerAS12_2030.
(10) L-Histidinal => L-Histidine. L-Histidinal + H2O + NAD+ <=> L-Histidine + NADH + H+ (R01163, EC 1.1.1.23). Catalysed by histidinol dehydrogenase: SerAS12_1586, SerAS12_2030.

Reaction sequence 5:
(1) Phosphoenolpyruvate + D-Erythrose 4-phosphate => 2-Dehydro-3-deoxy-D-arabino-heptonate 7-phosphate. Phosphoenolpyruvate + D-Erythrose 4-phosphate + H2O <=> 2-Dehydro-3-deoxy-D-arabino-heptonate 7-phosphate + Orthophosphate (R01826, EC 2.5.1.54). Catalysed by 3-deoxy-7-phosphoheptulonate synthase: SerAS12_0803, SerAS12_1260, SerAS12_2114.
(2) 2-Dehydro-3-deoxy-D-arabino-heptonate 7-phosphate => 3-Dehydroquinate. 2-Dehydro-3-deoxy-D-arabino-heptonate 7-phosphate <=> 3-Dehydroquinate + Orthophosphate (R03083, EC 4.2.3.4). Catalysed by 3-dehydroquinate synthase: SerAS12_4697.
(3) 3-Dehydroquinate => 3-Dehydroshikimate. 3-Dehydroquinate <=> 3-Dehydroshikimate + H2O (R03084, EC 4.2.1.10). Catalysed by 3-dehydroquinate dehydratase II: SerAS12_4521.
(4) 3-Dehydroshikimate => Shikimate. Shikimate + NADP+ <=> 3-Dehydroshikimate + NADPH + H+ (R02413, EC 1.1.1.25). Catalysed by shikimate dehydrogenase: SerAS12_4353, SerAS12_4604.
(5) Shikimate => Shikimate 3-phosphate. ATP + Shikimate <=> ADP + Shikimate 3-phosphate (R02412, EC 2.7.1.71). Catalysed by shikimate kinase: SerAS12_0942, SerAS12_4698.
(6) Shikimate 3-phosphate => 5-O-(1-Carboxyvinyl)-3-phosphoshikimate. Phosphoenolpyruvate + Shikimate 3-phosphate <=> Orthophosphate + 5-O-(1-Carboxyvinyl)-3-phosphoshikimate (R03460, EC 2.5.1.19). Catalysed by 3-phosphoshikimate 1-carboxyvinyltransferase: SerAS12_1678.
(7) 5-O-(1-Carboxyvinyl)-3-phosphoshikimate => Chorismate. 5-O-(1-Carboxyvinyl)-3-phosphoshikimate <=> Chorismate + Orthophosphate (R01714, EC 4.2.3.5). Catalysed by chorismate synthase: SerAS12_3566.

Reaction sequence 6:
(1) Chorismate => Anthranilate. Chorismate + Ammonia <=> Anthranilate + Pyruvate + H2O (R00985, EC 4.1.3.27). Catalysed by anthranilate synthase component I: SerAS12_2662; anthranilate synthase component II: SerAS12_2663. Alternatively: Chorismate + L-Glutamine <=> Anthranilate + Pyruvate + L-Glutamate (R00986, EC 4.1.3.27). Catalysed by anthranilate synthase component I: SerAS12_2662; anthranilate synthase component II: SerAS12_2663.
(2) Anthranilate => N-(5-Phospho-D-ribosyl)anthranilate. N-(5-Phospho-D-ribosyl)anthranilate + Diphosphate <=> Anthranilate + 5-Phospho-alpha-D-ribose 1-diphosphate (R01073, EC 2.4.2.18). Catalysed by anthranilate phosphoribosyltransferase: SerAS12_2664.
(3) N-(5-Phospho-D-ribosyl)anthranilate <=> 1-(2-Carboxyphenylamino)-1-deoxy-D-ribulose 5-phosphate (R03509, EC 5.3.1.24). Catalysed by indole-3-glycerol phosphate synthase / phosphoribosylanthranilate isomerase: SerAS12_2665.
(4) 1-(2-Carboxyphenylamino)-1-deoxy-D-ribulose 5-phosphate => Indoleglycerol phosphate. 1-(2-Carboxyphenylamino)-1-deoxy-D-ribulose 5-phosphate <=> Indoleglycerol phosphate + CO2 + H2O (R03508, EC 4.1.1.48). Catalysed by indole-3-glycerol phosphate synthase / phosphoribosylanthranilate isomerase: SerAS12_2665.
(5) Indoleglycerol phosphate => L-Tryptophan. L-Serine + Indoleglycerol phosphate <=> L-Tryptophan + D-Glyceraldehyde 3-phosphate + H2O (R02722, EC 4.2.1.20). Catalysed by tryptophan synthase alpha chain: SerAS12_2667; tryptophan synthase beta chain: SerAS12_2666.

Reaction sequence 7:
(1) Glycerone phosphate <=> D-Glyceraldehyde 3-phosphate. D-Glyceraldehyde 3-phosphate <=> Glycerone phosphate (R01015, EC 5.3.1.1). Catalysed by triosephosphate isomerase (TIM): SerAS12_4902.
(2) D-Glyceraldehyde 3-phosphate <=> 3-Phospho-D-glyceroyl phosphate. D-Glyceraldehyde 3-phosphate + Orthophosphate + NAD+ <=> 3-Phospho-D-glyceroyl phosphate + NADH + H+ (R01061, EC 1.2.1.12). Catalysed by glyceraldehyde 3-phosphate dehydrogenase (phosphorylating): SerAS12_2760, SerAS12_3206.
(3) 3-Phospho-D-glyceroyl phosphate <=> 3-Phospho-D-glycerate. ATP + 3-Phospho-D-glycerate <=> ADP + 3-Phospho-D-glyceroyl phosphate (R01512, EC 2.7.2.3). Catalysed by phosphoglycerate kinase: SerAS12_4153.
(4) 3-Phospho-D-glycerate <=> 2-Phospho-D-glycerate. 2-Phospho-D-glycerate <=> 3-Phospho-D-glycerate (R01518, EC 5.4.2.11, 5.4.2.12). Catalysed by 2,3-bisphosphoglycerate-dependent phosphoglycerate mutase: SerAS12_1261; 2,3-bisphosphoglycerate-independent phosphoglycerate mutase: SerAS12_4917; 2,3-bisphosphoglycerate-dependent phosphoglycerate mutase: SerAS12_0618.
(5) 2-Phospho-D-glycerate <=> Phosphoenolpyruvate. 2-Phospho-D-glycerate <=> Phosphoenolpyruvate + H2O (R00658, EC 4.2.1.11). Catalysed by enolase 1/2/3: SerAS12_0730.
(6) Phosphoenolpyruvate => Pyruvate. ATP + Pyruvate <=> ADP + Phosphoenolpyruvate (R00200, EC 2.7.1.40). Catalysed by pyruvate kinase: SerAS12_2129, SerAS12_2863.

Reaction sequence 8:
(1) L-Glutamate => N-Acetyl-L-glutamate. Acetyl-CoA + L-Glutamate <=> CoA + N-Acetyl-L-glutamate (R00259, EC 2.3.1.1). Catalysed by amino-acid N-acetyltransferase: SerAS12_4002.
(2) N-Acetyl-L-glutamate => N-Acetyl-L-glutamate 5-phosphate. ATP + N-Acetyl-L-glutamate <=> ADP + N-Acetyl-L-glutamate 5-phosphate (R02649, EC 2.7.2.8). Catalysed by acetylglutamate kinase: SerAS12_4875.
(3) N-Acetyl-L-glutamate 5-phosphate => N-Acetyl-L-glutamate 5-semialdehyde. N-Acetyl-L-glutamate 5-semialdehyde + Orthophosphate + NADP+ <=> N-Acetyl-L-glutamate 5-phosphate + NADPH + H+ (R03443, EC 1.2.1.38). Catalysed by N-acetyl-gamma-glutamyl-phosphate reductase: SerAS12_4876.
(4) N-Acetyl-L-glutamate 5-semialdehyde => N-Acetylornithine. N-Acetylornithine + 2-Oxoglutarate <=> N-Acetyl-L-glutamate 5-semialdehyde + L-Glutamate (R02283, EC 2.6.1.11). Catalysed by acetylornithine/N-succinyldiaminopimelate aminotransferase: SerAS12_4675.
(5) N-Acetylornithine => L-Ornithine. N-Acetylornithine + H2O <=> Acetate + L-Ornithine (R00669, EC 3.5.1.16). Catalysed by acetylornithine deacetylase: SerAS12_4877.

Reaction sequence 9:
(1) D-Fructose 6-phosphate + D-Glyceraldehyde 3-phosphate <=> D-Erythrose 4-phosphate + D-Xylulose 5-phosphate (R01067, EC 2.2.1.1). Catalysed by transketolase: SerAS12_3672, SerAS12_4161.
(2) D-Erythrose 4-phosphate + D-Fructose 6-phosphate <=> Sedoheptulose 7-phosphate + D-Glyceraldehyde 3-phosphate. Sedoheptulose 7-phosphate + D-Glyceraldehyde 3-phosphate <=> D-Erythrose 4-phosphate + D-Fructose 6-phosphate (R08575, EC 2.2.1.2). Catalysed by transaldolase: SerAS12_0628, SerAS12_3671.
(3) Sedoheptulose 7-phosphate + D-Glyceraldehyde 3-phosphate <=> D-Ribose 5-phosphate + D-Xylulose 5-phosphate (R01641, EC 2.2.1.1). Catalysed by transketolase: SerAS12_3672, SerAS12_4161.
(4) D-Xylulose 5-phosphate <=> D-Ribulose 5-phosphate. D-Ribulose 5-phosphate <=> D-Xylulose 5-phosphate (R01529, EC 5.1.3.1). Catalysed by ribulose-phosphate 3-epimerase: SerAS12_4694.
(5) D-Ribulose 5-phosphate <=> D-Ribose 5-phosphate. D-Ribose 5-phosphate <=> D-Ribulose 5-phosphate (R01056, EC 5.3.1.6). Catalysed by ribose 5-phosphate isomerase A: SerAS12_4131.

Reaction sequence 10:
(1) 3-Phospho-D-glycerate <=> 3-Phosphonooxypyruvate. 3-Phospho-D-glycerate + NAD+ <=> 3-Phosphonooxypyruvate + NADH + H+ (R01513, EC 1.1.1.95). Catalysed by D-3-phosphoglycerate dehydrogenase / 2-oxoglutarate reductase: SerAS12_2510, SerAS12_4130.
(2) 3-Phosphonooxypyruvate <=> O-Phospho-L-serine. O-Phospho-L-serine + 2-Oxoglutarate <=> 3-Phosphonooxypyruvate + L-Glutamate (R04173, EC 2.6.1.52). Catalysed by phosphoserine aminotransferase: SerAS12_1677.
(3) O-Phospho-L-serine => L-Serine. O-Phospho-L-serine + H2O <=> L-Serine + Orthophosphate (R00582, EC 3.1.3.3). Catalysed by phosphoserine phosphatase: SerAS12_0606.

Reaction sequence 11:
(1) Chorismate <=> Prephenate (R01715, EC 5.4.99.5). Catalysed by chorismate mutase: SerAS12_2013; chorismate mutase / prephenate dehydratase: SerAS12_0805; chorismate mutase / prephenate dehydrogenase: SerAS12_0804.
(2) Prephenate => Phenylpyruvate. Prephenate <=> Phenylpyruvate + H2O + CO2 (R01373, EC 4.2.1.51, 4.2.1.91). Catalysed by cyclohexadienyl dehydratase: SerAS12_4553; chorismate mutase / prephenate dehydratase: SerAS12_0805.
(3) Phenylpyruvate => L-Phenylalanine. L-Phenylalanine + 2-Oxoglutarate <=> Phenylpyruvate + L-Glutamate (R00694, EC 2.6.1.1, 2.6.1.57, 2.6.1.9). Catalysed by aspartate aminotransferase: SerAS12_1700; histidinol-phosphate aminotransferase: SerAS12_1585, SerAS12_2023; aromatic-amino-acid transaminase: SerAS12_3162, SerAS12_4549.

Reaction sequence 12:
(1) Chorismate => Prephenate. Reaction R01715 (SerAS12_2013, SerAS12_0805, SerAS12_0804), as in step 1 of reaction sequence 11.
(2) Prephenate => 3-(4-Hydroxyphenyl)pyruvate. Prephenate + NAD+ <=> 3-(4-Hydroxyphenyl)pyruvate + CO2 + NADH + H+ (R01728, EC 1.3.1.12). Catalysed by chorismate mutase / prephenate dehydrogenase: SerAS12_0804.
(3) 3-(4-Hydroxyphenyl)pyruvate => L-Tyrosine. L-Tyrosine + 2-Oxoglutarate <=> 3-(4-Hydroxyphenyl)pyruvate + L-Glutamate (R00734, EC 2.6.1.1, 2.6.1.57, 2.6.1.9). Catalysed by aspartate aminotransferase: SerAS12_1700; histidinol-phosphate aminotransferase: SerAS12_1585, SerAS12_2023; aromatic-amino-acid transaminase: SerAS12_3162, SerAS12_4549.

Reaction sequence 13:
(1) Oxaloacetate + Acetyl-CoA => Citrate. Citrate + CoA <=> Acetyl-CoA + H2O + Oxaloacetate (R00351, EC 2.3.3.1, 2.3.3.5). Catalysed by citrate synthase: SerAS12_1234; 2-methylcitrate synthase: SerAS12_4250.
(2) Citrate => Isocitrate. Citrate <=> cis-Aconitate + H2O (R01325, EC 4.2.1.3). Catalysed by aconitate hydratase 2 / 2-methylisocitrate dehydratase: SerAS12_4212; aconitate hydratase A / 2-methylisocitrate dehydratase: SerAS12_2650. Then: Isocitrate <=> cis-Aconitate + H2O (R01900, EC 4.2.1.3). Catalysed by aconitate hydratase 2 / 2-methylisocitrate dehydratase: SerAS12_4212; aconitate hydratase A / 2-methylisocitrate dehydratase: SerAS12_2650. Alternatively: Citrate <=> Isocitrate (R01324, EC 4.2.1.3). Catalysed by aconitate hydratase 2 / 2-methylisocitrate dehydratase: SerAS12_4212; aconitate hydratase A / 2-methylisocitrate dehydratase: SerAS12_2650.
(3) Isocitrate => 2-Oxoglutarate. Isocitrate + NADP+ <=> Oxalosuccinate + NADPH + H+ (R01899, EC 1.1.1.42). Catalysed by isocitrate dehydrogenase: SerAS12_1976. Then: Oxalosuccinate <=> 2-Oxoglutarate + CO2 (R00268, EC 1.1.1.42). Catalysed by isocitrate dehydrogenase: SerAS12_1976. Alternatively: Isocitrate + NADP+ <=> 2-Oxoglutarate + CO2 + NADPH + H+ (R00267, EC 1.1.1.42). Catalysed by isocitrate dehydrogenase: SerAS12_1976.

Reaction sequence 14:
(1) L-Glutamate => L-Glutamyl 5-phosphate. ATP + L-Glutamate <=> ADP + L-Glutamyl 5-phosphate (R00239, EC 2.7.2.11). Catalysed by glutamate 5-kinase: SerAS12_0892.
(2) L-Glutamyl 5-phosphate => L-Glutamate 5-semialdehyde. L-Glutamate 5-semialdehyde + Orthophosphate + NADP+ <=> L-Glutamyl 5-phosphate + NADPH + H+ (R03313, EC 1.2.1.41). Catalysed by glutamate-5-semialdehyde dehydrogenase: SerAS12_0893.
(3) L-Glutamate 5-semialdehyde => (S)-1-Pyrroline-5-carboxylate. L-Glutamate 5-semialdehyde <=> (S)-1-Pyrroline-5-carboxylate + H2O (R03314). Non-enzymatic.
(4) (S)-1-Pyrroline-5-carboxylate => L-Proline. L-Proline + NADP+ <=> (S)-1-Pyrroline-5-carboxylate + NADPH + H+ (R01251, EC 1.5.1.2). Catalysed by pyrroline-5-carboxylate reductase: SerAS12_3340, SerAS12_4235.

Reaction sequence 15:
(1) Carbamoyl phosphate + L-Ornithine => L-Citrulline. Carbamoyl phosphate + L-Ornithine <=> Orthophosphate + L-Citrulline (R01398, EC 2.1.3.3). Catalysed by ornithine carbamoyltransferase: SerAS12_0488.
(2) L-Citrulline + L-Aspartate => N-(L-Arginino)succinate. ATP + L-Citrulline + L-Aspartate <=> AMP + Diphosphate + N-(L-Arginino)succinate (R01954, EC 6.3.4.5). Catalysed by argininosuccinate synthase: SerAS12_4874.
(3) N-(L-Arginino)succinate => L-Arginine + Fumarate. N-(L-Arginino)succinate <=> Fumarate + L-Arginine (R01086, EC 4.3.2.1). Catalysed by argininosuccinate lyase: SerAS12_4873.

Reaction sequence 16:
(1) L-Serine => O-Acetyl-L-serine. L-Serine + Acetyl-CoA <=> O-Acetyl-L-serine + CoA (R00586, EC 2.3.1.30). Catalysed by serine O-acetyltransferase: SerAS12_2478, SerAS12_4912.
(2) O-Acetyl-L-serine + Hydrogen sulfide => L-Cysteine. O-Acetyl-L-serine + Hydrogen sulfide <=> L-Cysteine + Acetate (R00897, EC 2.5.1.47). Catalysed by cysteine synthase: SerAS12_1018, SerAS12_3639.

Reaction sequence 17:
(1) L-Serine + L-Homocysteine => L-Cystathionine. L-Serine + L-Homocysteine <=> L-Cystathionine + H2O (R01290, EC 4.2.1.22). Catalysed by cystathionine beta-synthase: SerAS12_1600.
(2) L-Cystathionine => L-Cysteine. L-Cystathionine + H2O <=> L-Cysteine + Ammonia + 2-Oxobutanoate (R01001, EC 4.4.1.1). Catalysed by cystathionine gamma-lyase: SerAS12_1599.

Reaction sequence 18 (genes listed for only part of it):
(1) L-Methionine => S-Adenosyl-L-methionine. Orthophosphate + Diphosphate + S-Adenosyl-L-methionine <=> ATP + L-Methionine + H2O (R00177, EC 2.5.1.6). Catalysed by S-adenosylmethionine synthetase: SerAS12_4183.
(2) S-Adenosyl-L-methionine => S-Adenosyl-L-homocysteine. Reaction R10404. No gene is listed for this step.
(3) S-Adenosyl-L-homocysteine => S-Ribosyl-L-homocysteine. S-Adenosyl-L-homocysteine + H2O <=> S-Ribosyl-L-homocysteine + Adenine (R00194, EC 3.2.2.9). Catalysed by adenosylhomocysteine nucleosidase: SerAS12_0721, SerAS12_1609.
(4) S-Ribosyl-L-homocysteine => L-Homocysteine. S-Ribosyl-L-homocysteine <=> (S)-4,5-Dihydroxypentane-2,3-dione + L-Homocysteine (R01291, EC 4.4.1.21). Catalysed by S-ribosylhomocysteine lyase: SerAS12_0772.
(5) L-Homocysteine => L-Cystathionine. Reaction R10305. No gene is listed for this step.
(6) L-Cystathionine => L-Cysteine. Reaction R01001 (SerAS12_1599), as in step 2 of reaction sequence 17.

Reaction sequence 19 (genes listed for only part of it):
(1) Pyruvate => (R)-2-Methylmalate. Reaction R07399. No gene is listed for this step.
(2) (R)-2-Methylmalate => 2-Methylmaleate. (R)-2-Methylmalate <=> 2-Methylmaleate + H2O (R03896, EC 4.2.1.35). Catalysed by 3-isopropylmalate/(R)-2-methylmalate dehydratase large subunit: SerAS12_0677; 3-isopropylmalate/(R)-2-methylmalate dehydratase small subunit: SerAS12_0676.
(3) 2-Methylmaleate => D-erythro-3-Methylmalate. 2-Methylmaleate + H2O <=> D-erythro-3-Methylmalate (R03898, EC 4.2.1.35). Catalysed by 3-isopropylmalate/(R)-2-methylmalate dehydratase large subunit: SerAS12_0677; 3-isopropylmalate/(R)-2-methylmalate dehydratase small subunit: SerAS12_0676.
(4) D-erythro-3-Methylmalate => 2-Oxobutanoate. 2-Oxobutanoate + CO2 + NADH + H+ <=> D-erythro-3-Methylmalate + NAD+ (R00994, EC 1.1.1.85). Catalysed by 3-isopropylmalate dehydrogenase: SerAS12_0678.

Reaction sequence 20 (genes listed for only part of it):
(1) D-Ribulose 5-phosphate + Formaldehyde <=> D-arabino-Hex-3-ulose 6-phosphate. Reaction R05338. No gene is listed for this step.
(2) D-arabino-Hex-3-ulose 6-phosphate <=> D-Fructose 6-phosphate. Reaction R05339. No gene is listed for this step.
(3) D-Fructose 6-phosphate <=> D-Fructose 1,6-bisphosphate. ATP + D-Fructose 6-phosphate <=> ADP + D-Fructose 1,6-bisphosphate (R00756, EC 2.7.1.11). Catalysed by 6-phosphofructokinase 1: SerAS12_2212, SerAS12_4904.
(4) D-Fructose 1,6-bisphosphate <=> D-Glyceraldehyde 3-phosphate. D-Fructose 1,6-bisphosphate <=> Glycerone phosphate + D-Glyceraldehyde 3-phosphate (R01068, EC 4.1.2.13). Catalysed by fructose-bisphosphate aldolase, class II: SerAS12_0955, SerAS12_2209, SerAS12_4152; fructose-bisphosphate aldolase, class I: SerAS12_3775.

Further reactions:
* N-Acetyl-L-citrulline => L-Citrulline. N-Acetyl-L-citrulline + H2O <=> Acetate + L-Citrulline (R09107, EC 3.5.1.16). Catalysed by acetylornithine deacetylase: SerAS12_4877.
* L-Threonine => 2-Oxobutanoate. L-Threonine <=> 2-Oxobutanoate + Ammonia (R00996, EC 4.3.1.19). Catalysed by threonine dehydratase: SerAS12_0007, SerAS12_1611, SerAS12_4850.
* L-Arginine => L-Ornithine + Urea. L-Arginine + H2O <=> L-Ornithine + Urea (R00551, EC 3.5.3.1). Catalysed by arginase: SerAS12_4777.
* O-Phospho-L-homoserine => L-Threonine. O-Phospho-L-homoserine + H2O <=> L-Threonine + Orthophosphate (R01466, EC 4.2.3.1). Catalysed by threonine synthase: SerAS12_0625.
* Prephenate => L-Arogenate. Oxaloacetate + L-Arogenate <=> L-Aspartate + Prephenate (R01731, EC 2.6.1.57). Catalysed by aromatic-amino-acid transaminase: SerAS12_3162, SerAS12_4549.
* L-Arogenate => L-Phenylalanine. L-Arogenate <=> L-Phenylalanine + H2O + CO2 (R00691, EC 4.2.1.51, 4.2.1.91). Catalysed by cyclohexadienyl dehydratase: SerAS12_4553; chorismate mutase / prephenate dehydratase: SerAS12_0805.
* D-Ribose 5-phosphate => 5-Phospho-alpha-D-ribose 1-diphosphate. ATP + D-Ribose 5-phosphate <=> AMP + 5-Phospho-alpha-D-ribose 1-diphosphate (R01049, EC 2.7.6.1). Catalysed by ribose-phosphate pyrophosphokinase: SerAS12_1937.
* L-Aspartate 4-semialdehyde => L-2,4-Diaminobutanoate. L-Glutamate + L-Aspartate 4-semialdehyde <=> 2-Oxoglutarate + L-2,4-Diaminobutanoate (R06977, EC 2.6.1.76). Catalysed by diaminobutyrate-2-oxoglutarate transaminase: SerAS12_2399.
* 3-Methyl-2-oxobutanoic acid => alpha-Isopropylmalate. alpha-Isopropylmalate + CoA <=> Acetyl-CoA + 3-Methyl-2-oxobutanoic acid + H2O (R01213, EC 2.3.3.13). Catalysed by 2-isopropylmalate synthase: SerAS12_0679, SerAS12_1820.
* alpha-Isopropylmalate => (2R,3S)-3-Isopropylmalate. (2R,3S)-3-Isopropylmalate <=> alpha-Isopropylmalate (R10170, EC 4.2.1.33). Catalysed by 3-isopropylmalate/(R)-2-methylmalate dehydratase large subunit: SerAS12_0677; 3-isopropylmalate/(R)-2-methylmalate dehydratase small subunit: SerAS12_0676.
* (2R,3S)-3-Isopropylmalate => 4-Methyl-2-oxopentanoate. (2R,3S)-3-Isopropylmalate + NAD+ <=> 4-Methyl-2-oxopentanoate + CO2 + NADH + H+ (R10052, EC 1.1.1.85). Catalysed by 3-isopropylmalate dehydrogenase: SerAS12_0678.
* L-Aspartate <=> Oxaloacetate. L-Aspartate + 2-Oxoglutarate <=> Oxaloacetate + L-Glutamate (R00355, EC 2.6.1.1). Catalysed by aspartate aminotransferase: SerAS12_1700.
* L-Aspartate => L-Asparagine. ATP + L-Aspartate + Ammonia <=> AMP + Diphosphate + L-Asparagine (R00483, EC 6.3.1.1). Catalysed by aspartate--ammonia ligase: SerAS12_4992.
* L-Aspartate => L-Asparagine. ATP + L-Aspartate + L-Glutamine + H2O <=> AMP + Diphosphate + L-Asparagine + L-Glutamate (R00578, EC 6.3.5.4). Catalysed by asparagine synthase (glutamine-hydrolysing): SerAS12_1194.
* L-Glutamate => L-Glutamine. ATP + L-Glutamate + Ammonia <=> ADP + Orthophosphate + L-Glutamine (R00253, EC 6.3.1.2). Catalysed by glutamine synthetase: SerAS12_4967.
* L-Glutamine => L-Glutamate. 2 L-Glutamate + NADP+ <=> L-Glutamine + 2-Oxoglutarate + NADPH + H+ (R00114, EC 1.4.1.13). Catalysed by glutamate synthase (NADPH) large chain: SerAS12_4450; glutamate synthase (NADPH) small chain: SerAS12_4451.
* L-Threonine <=> Glycine. L-Threonine <=> Glycine + Acetaldehyde (R00751, EC 4.1.2.48). Catalysed by threonine aldolase: SerAS12_1643.
* Glycine <=> L-Serine. 5,10-Methylenetetrahydrofolate + Glycine + H2O <=> Tetrahydrofolate + L-Serine (R00945, EC 2.1.2.1). Catalysed by glycine hydroxymethyltransferase: SerAS12_3840.
* L-Serine => Pyruvate. L-Serine <=> Pyruvate + Ammonia (R00220, EC 4.3.1.17, 4.3.1.19). Catalysed by L-serine dehydratase: SerAS12_1602, SerAS12_2907; threonine dehydratase: SerAS12_0007, SerAS12_1611, SerAS12_4850.
* 2-Oxoglutarate <=> L-Glutamate. L-Alanine + 2-Oxoglutarate <=> Pyruvate + L-Glutamate (R00258, EC 2.6.1.2). Catalysed by alanine-synthesizing transaminase: SerAS12_3509.
* (S)-1-Pyrroline-5-carboxylate => L-Proline. L-Proline + NAD+ <=> (S)-1-Pyrroline-5-carboxylate + NADH + H+ (R01248, EC 1.5.1.2). Catalysed by pyrroline-5-carboxylate reductase: SerAS12_3340, SerAS12_4235.
* O-Phospho-L-serine => L-Cysteine. O-Phospho-L-serine + Hydrogen sulfide <=> L-Cysteine + Orthophosphate (R07274, EC 2.5.1.47). Catalysed by cysteine synthase: SerAS12_1018, SerAS12_3639.
* O-Acetyl-L-serine => S-Sulfo-L-cysteine. O-Acetyl-L-serine + Thiosulfate <=> S-Sulfo-L-cysteine + Acetate (R03132, EC 2.5.1.144). Catalysed by S-sulfo-L-cysteine synthase (O-acetyl-L-serine-dependent): SerAS12_3648.
* L-Histidinol => L-Histidine. L-Histidinol + 2 NAD+ + H2O <=> L-Histidine + 2 NADH + 2 H+ (R01158, EC 1.1.1.23). Catalysed by histidinol dehydrogenase: SerAS12_1586, SerAS12_2030.
* L-Leucine <=> 4-Methyl-2-oxopentanoate. L-Leucine + 2-Oxoglutarate <=> 4-Methyl-2-oxopentanoate + L-Glutamate (R01090, EC 2.6.1.42). Catalysed by branched-chain amino acid aminotransferase: SerAS12_4298, SerAS12_4852.

The pathway described above: Biosynthesis of amino acids - Serratia sp. AS12
KEGG pathway srs01230
Class: Pathway map

This map presents a modular architecture of the biosynthesis pathways of twenty amino acids, which may be viewed as consisting of the core part and its extensions. The core part is the KEGG module for conversion of three-carbon compounds from glyceraldehyde-3P to pyruvate, together with the pathways around serine and glycine. This KEGG module is the most conserved one in the KEGG MODULE database and is found in almost all the completely sequenced genomes. The extensions are the pathways containing the reaction modules RM001, RM033, RM032, and RM002 for biosynthesis of branched-chain amino acids (left) and basic amino acids (bottom), and the pathways for biosynthesis of histidine and aromatic amino acids (top right). It is interesting to note that the so-called essential amino acids that cannot be synthesized in human and other organisms generally appear in these extensions. Furthermore, the bottom extension of basic amino acids appears to be most divergent containing multiple pathways for lysine biosynthesis and multiple gene sets for arginine biosynthesis.

Modules complete in this genome:
* Valine/isoleucine biosynthesis, pyruvate => valine / 2-oxobutanoate => isoleucine (M00019)
* Serine biosynthesis, glycerate-3P => serine (M00020)
* Cysteine biosynthesis, serine => cysteine (M00021)
* Shikimate pathway, phosphoenolpyruvate + erythrose-4P => chorismate (M00022)
* Tryptophan biosynthesis, chorismate => tryptophan (M00023)
* Phenylalanine biosynthesis, chorismate => phenylpyruvate => phenylalanine (M00024)
* Tyrosine biosynthesis, chorismate => HPP => tyrosine (M00025)
* Histidine biosynthesis, PRPP => histidine (M00026)
* Ornithine biosynthesis, glutamate => ornithine (M00028)
* Cysteine biosynthesis, homocysteine + serine => cysteine (M00338)
* Citrate cycle, first carbon oxidation, oxaloacetate => 2-oxoglutarate (M00010)
* Glycolysis, core module involving three-carbon compounds (M00002)
* PRPP biosynthesis, ribose-5P => PRPP (M00005)
* Pentose phosphate pathway, non-oxidative phase, fructose-6P => ribose-5P (M00007)
* Proline biosynthesis, glutamate => proline (M00015)
* Lysine biosynthesis, succinyl-DAP pathway, aspartate => lysine (M00016)
* Methionine biosynthesis, aspartate => homoserine => methionine (M00017)
* Threonine biosynthesis, aspartate => homoserine => threonine (M00018)
* Isoleucine biosynthesis, threonine => 2-oxobutanoate => isoleucine (M00570)
* Leucine biosynthesis, 2-oxoisovalerate => 2-oxoisocaproate (M00432)
* Arginine biosynthesis, ornithine => arginine (M00844)
